Pathway: Dorso-ventral axis formation - Canis lupus dingo (dingo)
KEGG pathway clud04320
Organism: Canis lupus dingo (dingo) (Eukaryotes > Animals > Mammals > Carnivora)
The steps and any description are KEGG's general ones. This genome's genes are matched to them by orthology.
Class: Organismal Systems > Development and regeneration

Interactions and regulation (reference wiring, genes placed by orthology)
* 112661500 [EGFR] activates GRB2.
* SOS2/SOS1 binds GRB2.
* KRAS binds GRB2.
* KRAS activates BRAF.
* BRAF phosphorylates MAP2K1.
* MAP2K1 phosphorylates MAPK3/MAPK1/112669083 [ERK].
* MAPK3/MAPK1/112669083 [ERK] phosphorylates ETS1/112649482 [ETS1].
* MAPK3/MAPK1/112669083 [ERK] inhibits ETV7/ETV6.

Genes
* SPIRE2 (112646850): spire [K02098]
* 112648106: spire [K02098]
* PIWIL4 (112641997): piwi-like protein 4 [K02156]
* PIWIL2 (112669762): piwi-like protein 2 isoform X1 [K02156]
* 112676358: piwi-like protein 1 [K02156]
* PIWIL1 (112676411): piwi-like protein 1 isoform X1 [K02156]
* FMN2 (112648709): formin-2 isoform X2 [K02184]
* NOTCH1 (112677443): Notch 1 [K02599]
* CPEB4 (112651896): cytoplasmic polyadenylation element-binding protein [K02602]
* CPEB1 (112653386): cytoplasmic polyadenylation element-binding protein [K02602]
* CPEB2 (112654114): cytoplasmic polyadenylation element-binding protein [K02602]
* CPEB3 (112672057): cytoplasmic polyadenylation element-binding protein [K02602]
* 112649482: LOW QUALITY PROTEIN: protein C-ets-1-like [K02678]
* ETS1 (112671076): protein C-ets-1 isoform X1 [K02678]
* SOS2 (112657995): son of sevenless homolog 2 isoform X1 [K03099]
* SOS1 (112664493): son of sevenless homolog 1 isoform X1 [K03099]
* ETV7 (112641488): transcription factor ETV7 isoform X1 [K03211]
* ETV6 (112665395): transcription factor ETV6 isoform X1 [K03211]
* 112661500: epidermal growth factor receptor isoform X1 [K04361; EC 2.7.10.1]
* GRB2 (112672798): growth factor receptor-bound protein 2 [K04364]
* BRAF (112650991): serine/threonine-protein kinase B-raf isoform X5 [K04365; EC 2.7.11.1]
* MAP2K1 (112675721): dual specificity mitogen-activated protein kinase kinase 1 [K04368; EC 2.7.12.2]
* MAPK3 (112640050): mitogen-activated protein kinase 3 isoform X1 [K04371; EC 2.7.11.24]
* 112669083: mitogen-activated protein kinase 3-like [K04371; EC 2.7.11.24]
* MAPK1 (112677029): mitogen-activated protein kinase 1 [K04371; EC 2.7.11.24]
* KRAS (112665533): GTPase KRas isoform X1 [K07827]
* NOTCH2 (112664097): Notch 2 [K20994]
* NOTCH3 (112666656): Notch 3 [K20995]
* NOTCH4 (112641357): Notch 4 [K20996]
